iCEM (opencobra/cobratoolbox): Keratan sulfate degradation
Organism: Homo sapiens
74 reactions and 10 genes.

- H2O + keratan sulfate I => keratan sulfate I, degradation product 1 + L-fucose in the lysosome. Alpha-fucosidase, lysosomal, encoded by FUCA1.
- H2O + keratan sulfate I, degradation product 1 => protein-linked asparagine residue (N-glycosylation site) + keratan sulfate I, degradation product 2 in the lysosome. Glycosylasparaginase, lysosomal, encoded by AGA.
- H2O + keratan sulfate I, degradation product 2 => N-Acetyl-D-glucosamine + keratan sulfate I, degradation product 3 in the lysosome. Endo-beta-N-acetylglucosaminidase, lysosomal, no gene assigned.
- H2O + keratan sulfate I, degradation product 3 => N-Acetylneuraminate + keratan sulfate I, degradation product 4 in the lysosome. Sialidase, lysosomal, encoded by (CTSA) and (GLB1) and (GALNS) and (NEU1).
- H2O + keratan sulfate I, degradation product 4 <=> H+ + Sulfate + keratan sulfate I, degradation product 5 in the lysosome. Galactose-6-sulfate sulfatase, lysosomal, encoded by (CTSA) and (GLB1) and (GALNS) and (NEU1).
- 2 H2O + keratan sulfate I, degradation product 5 => 2 D-Galactose + keratan sulfate I, degradation product 6 in the lysosome. Beta-galactosidase, lysosomal, encoded by (CTSA) and (GLB1) and (GALNS) and (NEU1) or (CTSA) and (GLB1).
- 3 H2O + keratan sulfate I, degradation product 6 => H+ + 2 N-Acetyl-D-glucosamine + Sulfate + keratan sulfate I, degradation product 8 in the lysosome. Beta-N-acetylhexosaminidase A, lysosomal, encoded by (HEXA) or (HEXA and HEXB).
- H2O + keratan sulfate I, degradation product 8 => D-Galactose + keratan sulfate I, degradation product 9 in the lysosome. Beta-galactosidase, lysosomal, encoded by (CTSA) and (GLB1) and (GALNS) and (NEU1) or (CTSA) and (GLB1).
- 2 H2O + keratan sulfate I, degradation product 9 => H+ + N-Acetyl-D-glucosamine + Sulfate + keratan sulfate I, degradation product 11 in the lysosome. Beta-N-acetylhexosaminidase A, lysosomal, encoded by (HEXA) or (HEXA and HEXB).
- H2O + keratan sulfate I, degradation product 11 => D-Galactose + keratan sulfate I, degradation product 12 in the lysosome. Beta-galactosidase, lysosomal, encoded by (CTSA) and (GLB1) and (GALNS) and (NEU1) or (CTSA) and (GLB1).
- 2 H2O + keratan sulfate I, degradation product 12 => H+ + N-Acetyl-D-glucosamine + Sulfate + keratan sulfate I, degradation product 14 in the lysosome. Beta-N-acetylhexosaminidase A, lysosomal, encoded by (HEXA) or (HEXA and HEXB).
- H2O + keratan sulfate I, degradation product 14 => D-Galactose + keratan sulfate I, degradation product 15 in the lysosome. Beta-galactosidase, lysosomal, encoded by (CTSA) and (GLB1) and (GALNS) and (NEU1) or (CTSA) and (GLB1).
- 2 H2O + keratan sulfate I, degradation product 15 => H+ + N-Acetyl-D-glucosamine + Sulfate + keratan sulfate I, degradation product 17 in the lysosome. Beta-N-acetylhexosaminidase A, lysosomal, encoded by (HEXA) or (HEXA and HEXB).
- H2O + keratan sulfate I, degradation product 17 => D-Galactose + keratan sulfate I, degradation product 18 in the lysosome. Beta-galactosidase, lysosomal, encoded by (CTSA) and (GLB1) and (GALNS) and (NEU1) or (CTSA) and (GLB1).
- 2 H2O + keratan sulfate I, degradation product 18 => H+ + N-Acetyl-D-glucosamine + Sulfate + keratan sulfate I, degradation product 20 in the lysosome. Beta-N-acetylhexosaminidase A, lysosomal, encoded by (HEXA) or (HEXA and HEXB).
- H2O + keratan sulfate I, degradation product 20 => D-Galactose + keratan sulfate I, degradation product 21 in the lysosome. Beta-galactosidase, lysosomal, encoded by (CTSA) and (GLB1) and (GALNS) and (NEU1) or (CTSA) and (GLB1).
- 2 H2O + keratan sulfate I, degradation product 21 => H+ + N-Acetyl-D-glucosamine + Sulfate + keratan sulfate I, degradation product 23 in the lysosome. Beta-N-acetylhexosaminidase A, lysosomal, encoded by (HEXA) or (HEXA and HEXB).
- H2O + keratan sulfate I, degradation product 23 => D-Galactose + keratan sulfate I, degradation product 24 in the lysosome. Beta-galactosidase, lysosomal, encoded by (CTSA) and (GLB1) and (GALNS) and (NEU1) or (CTSA) and (GLB1).
- 2 H2O + keratan sulfate I, degradation product 24 => H+ + N-Acetyl-D-glucosamine + Sulfate + keratan sulfate I, degradation product 26 in the lysosome. Beta-N-acetylhexosaminidase A, lysosomal, encoded by (HEXA) or (HEXA and HEXB).
- H2O + keratan sulfate I, degradation product 26 => D-Galactose + keratan sulfate I, degradation product 27 in the lysosome. Beta-galactosidase, lysosomal, encoded by (CTSA) and (GLB1) and (GALNS) and (NEU1) or (CTSA) and (GLB1).
- 2 H2O + keratan sulfate I, degradation product 27 => H+ + N-Acetyl-D-glucosamine + Sulfate + keratan sulfate I, degradation product 29 in the lysosome. Beta-N-acetylhexosaminidase A, lysosomal, encoded by (HEXA) or (HEXA and HEXB).
- H2O + keratan sulfate I, degradation product 29 => D-Galactose + keratan sulfate I, degradation product 30 in the lysosome. Beta-galactosidase, lysosomal, encoded by (CTSA) and (GLB1) and (GALNS) and (NEU1) or (CTSA) and (GLB1).
- 2 H2O + keratan sulfate I, degradation product 30 => H+ + N-Acetyl-D-glucosamine + Sulfate + keratan sulfate I, degradation product 32 in the lysosome. Beta-N-acetylhexosaminidase A, lysosomal, encoded by (HEXA) or (HEXA and HEXB).
- H2O + keratan sulfate I, degradation product 32 => D-Galactose + keratan sulfate I, degradation product 33 in the lysosome. Beta-galactosidase, lysosomal, encoded by (CTSA) and (GLB1) and (GALNS) and (NEU1) or (CTSA) and (GLB1).
- 2 H2O + keratan sulfate I, degradation product 33 => H+ + N-Acetyl-D-glucosamine + Sulfate + keratan sulfate I, degradation product 35 in the lysosome. Beta-N-acetylhexosaminidase A, lysosomal, encoded by (HEXA) or (HEXA and HEXB).
- H2O + keratan sulfate I, degradation product 35 => D-Galactose + keratan sulfate I, degradation product 36 in the lysosome. Beta-galactosidase, lysosomal, encoded by (CTSA) and (GLB1) and (GALNS) and (NEU1) or (CTSA) and (GLB1).
- 2 H2O + keratan sulfate I, degradation product 36 => H+ + N-Acetyl-D-glucosamine + Sulfate + keratan sulfate I, degradation product 38 in the lysosome. Beta-N-acetylhexosaminidase A, lysosomal, encoded by (HEXA) or (HEXA and HEXB).
- H2O + keratan sulfate I, degradation product 38 => D-Galactose + keratan sulfate I, degradation product 39 in the lysosome. Beta-galactosidase, lysosomal, encoded by (CTSA) and (GLB1) and (GALNS) and (NEU1) or (CTSA) and (GLB1).
- H2O + keratan sulfate I, degradation product 39 => N-Acetyl-D-glucosamine + keratan sulfate I, degradation product 40 in the lysosome. Beta-N-acetylhexosaminidase, lysosomal, encoded by (HEXB) or (HEXA) or (HEXA and HEXB).
- H2O + keratan sulfate I, degradation product 40 => D-Galactose + keratan sulfate I, degradation product 41 in the lysosome. Beta-galactosidase, lysosomal, encoded by (CTSA) and (GLB1) and (GALNS) and (NEU1) or (CTSA) and (GLB1).
- H2O + keratan sulfate I, degradation product 41 => N-Acetyl-D-glucosamine + (alpha-D-mannosyl)2-beta-D-mannosyl-N-acetylglucosamine in the lysosome. Beta-N-acetylhexosaminidase, lysosomal, encoded by (HEXB) or (HEXA and HEXB) or (HEXA).
- H2O + keratan sulfate I, degradation product 6 <=> H+ + Sulfate + keratan sulfate I, degradation product 7 in the lysosome. N-acetylglucosamine-6-sulfatase, lysosomal, encoded by GNS.
- 2 H2O + keratan sulfate I, degradation product 7 => 2 N-Acetyl-D-glucosamine + keratan sulfate I, degradation product 8 in the lysosome. Beta-N-acetylhexosaminidase, lysosomal, encoded by (HEXB) or (HEXA) or (HEXA and HEXB).
- H2O + keratan sulfate I, degradation product 9 <=> H+ + Sulfate + keratan sulfate I, degradation product 10 in the lysosome. N-acetylglucosamine-6-sulfatase, lysosomal, encoded by GNS.
- H2O + keratan sulfate I, degradation product 10 => N-Acetyl-D-glucosamine + keratan sulfate I, degradation product 11 in the lysosome. Beta-N-acetylhexosaminidase, lysosomal, encoded by (HEXA) or (HEXA and HEXB) or (HEXB).
- H2O + keratan sulfate I, degradation product 12 <=> H+ + Sulfate + keratan sulfate I, degradation product 13 in the lysosome. N-acetylglucosamine-6-sulfatase, lysosomal, encoded by GNS.
- H2O + keratan sulfate I, degradation product 13 => N-Acetyl-D-glucosamine + keratan sulfate I, degradation product 14 in the lysosome. Beta-N-acetylhexosaminidase, lysosomal, encoded by (HEXB) or (HEXA) or (HEXA and HEXB).
- H2O + keratan sulfate I, degradation product 15 <=> H+ + Sulfate + keratan sulfate I, degradation product 16 in the lysosome. N-acetylglucosamine-6-sulfatase, lysosomal, encoded by GNS.
- H2O + keratan sulfate I, degradation product 16 => N-Acetyl-D-glucosamine + keratan sulfate I, degradation product 17 in the lysosome. Beta-N-acetylhexosaminidase, lysosomal, encoded by (HEXB) or (HEXA) or (HEXA and HEXB).
- H2O + keratan sulfate I, degradation product 18 <=> H+ + Sulfate + keratan sulfate I, degradation product 19 in the lysosome. N-acetylglucosamine-6-sulfatase, lysosomal, encoded by GNS.
- H2O + keratan sulfate I, degradation product 19 => N-Acetyl-D-glucosamine + keratan sulfate I, degradation product 20 in the lysosome. Beta-N-acetylhexosaminidase, lysosomal, encoded by (HEXA and HEXB) or (HEXB) or (HEXA).
- H2O + keratan sulfate I, degradation product 21 <=> H+ + Sulfate + keratan sulfate I, degradation product 22 in the lysosome. N-acetylglucosamine-6-sulfatase, lysosomal, encoded by GNS.
- H2O + keratan sulfate I, degradation product 22 => N-Acetyl-D-glucosamine + keratan sulfate I, degradation product 23 in the lysosome. Beta-N-acetylhexosaminidase, lysosomal, encoded by (HEXA and HEXB) or (HEXB) or (HEXA).
- H2O + keratan sulfate I, degradation product 24 <=> H+ + Sulfate + keratan sulfate I, degradation product 25 in the lysosome. N-acetylglucosamine-6-sulfatase, lysosomal, encoded by GNS.
- H2O + keratan sulfate I, degradation product 25 => N-Acetyl-D-glucosamine + keratan sulfate I, degradation product 26 in the lysosome. Beta-N-acetylhexosaminidase, lysosomal, encoded by (HEXA and HEXB) or (HEXB) or (HEXA).
- H2O + keratan sulfate I, degradation product 27 <=> H+ + Sulfate + keratan sulfate I, degradation product 28 in the lysosome. N-acetylglucosamine-6-sulfatase, lysosomal, encoded by GNS.
- H2O + keratan sulfate I, degradation product 28 => N-Acetyl-D-glucosamine + keratan sulfate I, degradation product 29 in the lysosome. Beta-N-acetylhexosaminidase, lysosomal, encoded by (HEXB) or (HEXA) or (HEXA and HEXB).
- H2O + keratan sulfate I, degradation product 30 <=> H+ + Sulfate + keratan sulfate I, degradation product 31 in the lysosome. N-acetylglucosamine-6-sulfatase, lysosomal, encoded by GNS.
- H2O + keratan sulfate I, degradation product 31 => N-Acetyl-D-glucosamine + keratan sulfate I, degradation product 32 in the lysosome. Beta-N-acetylhexosaminidase, lysosomal, encoded by (HEXA) or (HEXA and HEXB) or (HEXB).
- H2O + keratan sulfate I, degradation product 33 <=> H+ + Sulfate + keratan sulfate I, degradation product 34 in the lysosome. N-acetylglucosamine-6-sulfatase, lysosomal, encoded by GNS.
- H2O + keratan sulfate I, degradation product 34 => N-Acetyl-D-glucosamine + keratan sulfate I, degradation product 35 in the lysosome. Beta-N-acetylhexosaminidase, lysosomal, encoded by (HEXB) or (HEXA and HEXB) or (HEXA).
- H2O + keratan sulfate I, degradation product 36 <=> H+ + Sulfate + keratan sulfate I, degradation product 37 in the lysosome. N-acetylglucosamine-6-sulfatase, lysosomal, encoded by GNS.
- H2O + keratan sulfate I, degradation product 37 => N-Acetyl-D-glucosamine + keratan sulfate I, degradation product 38 in the lysosome. Beta-N-acetylhexosaminidase, lysosomal, encoded by (HEXA and HEXB) or (HEXB) or (HEXA).
- H2O + keratan sulfate II (core 2-linked), degradation product 1 <=> H+ + Sulfate + keratan sulfate II (core 2-linked), degradation product 2 in the lysosome. Galactose-6-sulfate sulfatase, lysosomal, encoded by (CTSA) and (GLB1) and (GALNS) and (NEU1).
- 2 H2O + keratan sulfate II (core 2-linked), degradation product 2 => 2 D-Galactose + keratan sulfate II (core 2-linked), degradation product 3 in the lysosome. Beta-galactosidase, lysosomal, encoded by (CTSA) and (GLB1) and (GALNS) and (NEU1) or (CTSA) and (GLB1).
- 2 H2O + keratan sulfate II (core 2-linked), degradation product 3 => H+ + N-Acetyl-D-glucosamine + Sulfate + keratan sulfate II (core 2-linked), degradation product 5 in the lysosome. Beta-N-acetylhexosaminidase A, lysosomal, encoded by (HEXA) or (HEXA and HEXB).
- H2O + keratan sulfate II (core 2-linked), degradation product 5 => D-Galactose + keratan sulfate II (core 2-linked), degradation product 6 in the lysosome. Beta-galactosidase, lysosomal, encoded by (CTSA) and (GLB1) and (GALNS) and (NEU1) or (CTSA) and (GLB1).
- 2 H2O + keratan sulfate II (core 2-linked), degradation product 6 => H+ + N-Acetyl-D-glucosamine + Sulfate + keratan sulfate II (core 2-linked), degradation product 8 in the lysosome. Beta-N-acetylhexosaminidase A, lysosomal, encoded by (HEXA) or (HEXA and HEXB).
- H2O + keratan sulfate II (core 2-linked), degradation product 8 => D-Galactose + keratan sulfate II (core 2-linked), degradation product 9 in the lysosome. Beta-galactosidase, lysosomal, encoded by (CTSA) and (GLB1) and (GALNS) and (NEU1) or (CTSA) and (GLB1).
- H2O + keratan sulfate II (core 2-linked), degradation product 9 => N-Acetyl-D-glucosamine + F1alpha in the lysosome. Beta-N-acetylhexosaminidase, lysosomal, encoded by (HEXA and HEXB) or (HEXA) or (HEXB).
- H2O + F1alpha => D-Galactose + Core 6 in the lysosome. Beta-galactosidase, lysosomal, encoded by (CTSA) and (GLB1) and (GALNS) and (NEU1) or (CTSA) and (GLB1).
- H2O + Core 6 => N-Acetyl-D-glucosamine + Tn antigen in the lysosome. N-acetylglucosaminidase, lysosomal, no gene assigned.
- H+ + Tn antigen + UDP => protein-linked serine or threonine residue (O-glycosylation site) + UDP-N-acetyl-D-galactosamine in the lysosome. N-acetylgalactosaminidase, alpha-, encoded by NAGA.
- H2O + keratan sulfate II (core 2-linked), degradation product 3 <=> H+ + Sulfate + keratan sulfate II (core 2-linked), degradation product 4 in the lysosome. N-acetylglucosamine-6-sulfatase, lysosomal, encoded by GNS.
- H2O + keratan sulfate II (core 2-linked), degradation product 4 => N-Acetyl-D-glucosamine + keratan sulfate II (core 2-linked), degradation product 5 in the lysosome. Beta-N-acetylhexosaminidase, lysosomal, encoded by (HEXA and HEXB) or (HEXA) or (HEXB).
- H2O + keratan sulfate II (core 2-linked), degradation product 6 <=> H+ + Sulfate + keratan sulfate II (core 2-linked), degradation product 7 in the lysosome. N-acetylglucosamine-6-sulfatase, lysosomal, encoded by GNS.
- H2O + keratan sulfate II (core 2-linked), degradation product 7 => N-Acetyl-D-glucosamine + keratan sulfate II (core 2-linked), degradation product 8 in the lysosome. Beta-N-acetylhexosaminidase, lysosomal, encoded by (HEXB) or (HEXA) or (HEXA and HEXB).
- H2O + keratan sulfate II (core 4-linked), degradation product 1 <=> H+ + Sulfate + keratan sulfate II (core 4-linked), degradation product 2 in the lysosome. Galactose-6-sulfate sulfatase, lysosomal, encoded by (CTSA) and (GLB1) and (GALNS) and (NEU1).
- 2 H2O + keratan sulfate II (core 4-linked), degradation product 2 => 2 D-Galactose + keratan sulfate II (core 4-linked), degradation product 3 in the lysosome. Beta-galactosidase, lysosomal, encoded by (CTSA) and (GLB1) and (GALNS) and (NEU1) or (CTSA) and (GLB1).
- 3 H2O + keratan sulfate II (core 4-linked), degradation product 3 => H+ + 2 N-Acetyl-D-glucosamine + Sulfate + keratan sulfate II (core 2-linked), degradation product 5 in the lysosome. Beta-N-acetylhexosaminidase A, lysosomal, encoded by (HEXA) or (HEXA and HEXB).
- H2O + keratan sulfate II (core 4-linked), degradation product 3 <=> H+ + Sulfate + keratan sulfate II (core 4-linked), degradation product 4 in the lysosome. N-acetylglucosamine-6-sulfatase, lysosomal, encoded by GNS.
- 2 H2O + keratan sulfate II (core 4-linked), degradation product 4 => 2 N-Acetyl-D-glucosamine + keratan sulfate II (core 2-linked), degradation product 5 in the lysosome. Beta-N-acetylhexosaminidase, lysosomal, encoded by (HEXA and HEXB) or (HEXA) or (HEXB).
- H2O + keratan sulfate II (core 2-linked) => N-Acetylneuraminate + keratan sulfate II (core 2-linked), degradation product 1 in the lysosome. Sialidase, lysosomal, encoded by (CTSA) and (GLB1) and (GALNS) and (NEU1).
- H2O + keratan sulfate II (core 4-linked) => N-Acetylneuraminate + keratan sulfate II (core 4-linked), degradation product 1 in the lysosome. Sialidase, lysosomal, encoded by (CTSA) and (GLB1) and (GALNS) and (NEU1).